# beta-Lactam resistance - Aneurinibacillus sp. Ricciae_BoGa-3
KEGG pathway aneu01501
Organism: Aneurinibacillus sp. Ricciae_BoGa-3 (Prokaryotes > Bacteria > Bacilli > Aneurinibacillus)
Projected from a reference pathway through KEGG orthologs, so not all of it need apply to this organism.
Only part of this genome's gene assignments is listed here.
Class: Human Diseases > Drug resistance: antimicrobial

The beta-lactam antibiotics are the most widely used group of antibiotics, which exert their effect by interfering with the structural crosslinking of peptidoglycans in bacterial cell walls. Over the past decades, a rapid increase in the number of beta-lactam-resistant clinical isolates is observed. Bacterial resistance to beta-lactam antibiotics can be achieved by any of the following strategies: producing inactivating enzymes called beta-lactamases, altering the beta-lactam targets of penicillin-binding proteins (PBPs), reducing transport of beta-lactams into the periplasmic space via changes in porins, and using the mechanisms for exclusion of beta-lactams by way of efflux pumps. Resistance may result from intrinsic properties of organisms, through gene mutations, and through plasmid- and transposon-specified genes.

Interactions and regulation (reference wiring, genes placed by orthology):
* Key: -> activation, -| inhibition, => induced expression, =| repressed expression, --- binding, -+- dissociation, ..> indirect effect, -/- lost interaction, ... state change.
* beta-Lactam antibiotics -| PP175_26380 [mrcA]; PP175_13960 [mrdA]
* beta-Lactam antibiotics -> PP175_08655 [oppD] (indirect effect)

Genes:
* PP175_26380: transglycosylase domain-containing protein [K05366; EC 2.4.99.28, 3.4.16.4]
* PP175_13960: penicillin-binding protein 2 [K05515; EC 3.4.16.4]
* PP175_08655: ABC transporter ATP-binding protein [K15583]
